Pyruvate metabolism in Streptococcus anginosus SK1138
Subsystem of AGORA2 Streptococcus anginosus SK1138, a genome-scale metabolic model of Streptococcus anginosus SK1138, version 2.01. It holds 20 reactions and 35 genes.

reaction | equation | compartment | EC | gene rule | PMID
acetate kinase | Acetate + ATP <-> Acetyl phosphate + ADP | cytosol | 2.7.2.1 | WP_003028479.1 or HMPREF1126_RS00290 | -
phosphotransacetylase | Acetyl-CoA + hydrogenphosphate <-> Acetyl phosphate + Coenzyme A | cytosol | 2.3.1.8 | WP_003029342.1 or HMPREF1126_RS06805 | -
(R)-Acetoin racemase | (R)-Acetoin <-> (S)-Acetoin | cytosol | - | WP_003041774.1 or HMPREF1126_RS05570 | -
alcohol dehydrogenase (glycerol) | D-Glyceraldehyde + proton + Nicotinamide adenine dinucleotide - reduced <-> Glycerol + Nicotinamide adenine dinucleotide | cytosol | 1.1.1.1 | HMPREF1126_RS08115 or HMPREF1126_RS04050 or HMPREF1126_RS05680 | -
Lactaldehyde Dehydrogenase | Water + (S)-lactaldehyde + Nicotinamide adenine dinucleotide -> 2 proton + L-lactate + Nicotinamide adenine dinucleotide - reduced | cytosol | 1.2.1.22 | HMPREF1126_RS04055 | -
S lactate acetaldehyde lyase formate forming | L-lactate -> Acetaldehyde + Formate | cytosol | - | HMPREF1126_RS07320 | -
acetaldehyde dehydrogenase (acetylating) | Acetaldehyde + Coenzyme A + Nicotinamide adenine dinucleotide <-> Acetyl-CoA + proton + Nicotinamide adenine dinucleotide - reduced | cytosol | 1.2.1.10 | HMPREF1126_RS04050 | -
Acetyl-CoA:carbon-dioxide ligase (ADP-forming) | Acetyl-CoA + Carboxybiotin-carboxyl-carrier protein -> Holocarboxylase (biotin covalent bound to Lys residue of apoC) + Malonyl-CoA | cytosol | 6.4.1.2 | HMPREF1126_RS08445 and HMPREF1126_RS08450 | -
L-Lactate dehydrogenase, irreversible | 2 Ferricytochrome c + L-lactate -> 2 Ferrocytochrome C + 2 proton + Pyruvate | cytosol | - | WP_003042352.1 or HMPREF1126_RS06230 or WP_003042963.1 or HMPREF1126_RS07520 | -
2-aceto-2-hydroxybutanoate synthase | 2-Oxobutanoate + proton + Pyruvate -> (S)-2-Aceto-2-hydroxybutanoate + Carbon dioxide | cytosol | 2.2.1.6 | WP_003040093.1 | -
pyruvate formate lyase | Coenzyme A + Pyruvate -> Acetyl-CoA + Formate | cytosol | 2.3.1.54 | (HMPREF1126_RS05355 or HMPREF1126_RS05180) or (HMPREF1126_RS09350 or HMPREF1126_RS05150) | -
pyruvate oxidase | proton + O2 + hydrogenphosphate + Pyruvate -> Acetyl phosphate + Carbon dioxide + Hydrogen peroxide | cytosol | 1.2.3.3 | WP_003039446.1 or HMPREF1126_RS01495 | -
L-Lactate dehydrogenase (ubiquinone) | L-lactate + Ubiquinone-8 -> Pyruvate + Ubiquinol-8 | cytosol | 1.1.2.3 | HMPREF1126_RS07520 or WP_003042352.1 or WP_003042963.1 or HMPREF1126_RS06230 | -
L-Lactate dehydrogenase (menaquinone) | L-lactate + Menaquinone 8 -> Menaquinol 8 + Pyruvate | cytosol | 1.1.2.3 | HMPREF1126_RS07520 or WP_003042352.1 or WP_003042963.1 or HMPREF1126_RS06230 | -
Lactaldehyde reductase (glycolaldehyde) | glycolaldehyde + proton + Nicotinamide adenine dinucleotide - reduced <-> 1,2-Ethanediol + Nicotinamide adenine dinucleotide | cytosol | - | WP_003040976.1 | -
phosphoenolpyruvate carboxylase, reversible | proton + Oxaloacetate + hydrogenphosphate <-> Carbon dioxide + Water + Phosphoenolpyruvate | cytosol | 4.1.1.31 | HMPREF1126_RS05245 or WP_003041253.1 | -
Dihydroxyacetone phosphotransferase | glycerone + Phosphoenolpyruvate -> Dihydroxyacetone phosphate + Pyruvate | cytosol | 2.7.1.121 | HMPREF1126_RS03965 or HMPREF1126_RS03965 or HMPREF1126_RS03960 or HMPREF1126_RS03955 | -
Pyrophosphate:acetate phosphotransferase | Acetate + Diphosphate -> Acetyl phosphate + hydrogenphosphate | cytosol | - | WP_003028182.1 or HMPREF1126_RS02650 | -
Hydroxyacylglutathione Hydrolase | Water + (R)-S-lactoylglutathionate(1-) -> Reduced glutathione + proton + D-lactate | cytosol | 3.1.2.6 | HMPREF1126_RS02450 | -
Lactoylglutathione Lyase | Reduced glutathione + methylglyoxal -> (R)-S-lactoylglutathionate(1-) | cytosol | 4.4.1.5 | WP_003040302.1 or HMPREF1126_RS01810 | -

Genes: HMPREF1126_RS04050, HMPREF1126_RS08445, HMPREF1126_RS08450, WP_003040093.1, WP_003028479.1, HMPREF1126_RS00290, WP_003041774.1, HMPREF1126_RS05570, HMPREF1126_RS08115, HMPREF1126_RS05680, HMPREF1126_RS03965, HMPREF1126_RS03960, HMPREF1126_RS03955, HMPREF1126_RS02450, HMPREF1126_RS07320, HMPREF1126_RS04055, WP_003040976.1, WP_003040302.1, HMPREF1126_RS01810, WP_003042352.1, HMPREF1126_RS06230, WP_003042963.1, HMPREF1126_RS07520, HMPREF1126_RS05355, HMPREF1126_RS05180, HMPREF1126_RS09350, HMPREF1126_RS05150, HMPREF1126_RS05245, WP_003041253.1, WP_003028182.1, HMPREF1126_RS02650, WP_003029342.1, HMPREF1126_RS06805, WP_003039446.1, HMPREF1126_RS01495